Arnold2014_WT_cold_Loopless (HAHerrmann/FluxSamplingCol0Fum2): starch degradation
Organism: Arabidopsis thaliana
8 reactions and 10 genes.

- H2O, water + Starch, X+5 glucose units → Maltose + Starch, X+3 glucose units in the chloroplast. amylase (EC 3.2.1.1, 3.2.1.2), encoded by AMY3 [AT1G69830] and (BMY3 [AT5G18670] or BAM1 [AT3G23920] or BAM2 [AT4G00490] or CT-BMY [AT4G17090] or BAM5 [AT4G15210] or BAM6 [AT2G32290]). Closed in the default model.
- Starch, X+1 glucose units + Maltose → Glucose + Starch, X+2 glucose units in the chloroplast. disproportionating enzyme (EC 2.4.1.25), encoded by DPE1 [AT5G64860] or DPE2 [AT2G40840]. Closed in the default model.
- Starch, X+2 glucose units + Maltose → Starch, X+3 glucose units + Glucose in the chloroplast. disproportionating enzyme (EC 2.4.1.25), encoded by DPE1 [AT5G64860] or DPE2 [AT2G40840]. Closed in the default model.
- H2O, water + Starch, X+3 glucose units → Starch, X+1 glucose units + Maltose in the chloroplast. amylase (EC 3.2.1.1, 3.2.1.2), encoded by AMY3 [AT1G69830] and (BMY3 [AT5G18670] or BAM1 [AT3G23920] or BAM2 [AT4G00490] or CT-BMY [AT4G17090] or BAM5 [AT4G15210] or BAM6 [AT2G32290]). Closed in the default model.
- 2 Starch, X+3 glucose units → Starch, X+5 glucose units + Glucose in the chloroplast. disproportionating enzyme (EC 2.4.1.25), encoded by DPE1 [AT5G64860] or DPE2 [AT2G40840]. Closed in the default model.
- Starch, X+2 glucose units + Orthophosphate → Glucose 1-phosphate + Starch, X+1 glucose units in the chloroplast. (starch) phosphorylase (EC 3.2.1.1, 2.4.1.1), encoded by AMY3 [AT1G69830] and PHS2 [AT3G46970]. Closed in the default model.
- Starch, X+1 glucose units + Maltose → Starch, X+2 glucose units + Glucose in the cytosol. disproportionating enzyme (EC 2.4.1.25), encoded by DPE1 [AT5G64860] or DPE2 [AT2G40840]. Closed in the default model.
- Orthophosphate + Starch, X+2 glucose units → Starch, X+1 glucose units + Glucose 1-phosphate in the cytosol. (starch) phosphorylase (EC 2.4.1.1), encoded by PHS2 [AT3G46970]. Closed in the default model.